One subsystem of Model Exported from COBRA Toolbox (emilpaulitz/PCM), a genome-scale metabolic model of an organism or community that the file does not name: 6 reactions and 2 genes.

1. violaxanthin-neoxanthin isomerase (epoxide-opening), EC 5.3.99.9
   Violaxanthin + 0.448643 prot_standard => neoxanthin  (chloroplast)

2. violaxanthin-neoxanthin isomerase (epoxide-opening) (reversible), EC 5.3.99.9
   neoxanthin + 0.448643 prot_standard => Violaxanthin  (chloroplast)

3. rxn04758, EC 1.14.15.24
   neoxanthin + 7.73132 prot_G00978 => 9'-cis-Neoxanthin  (chloroplast)
   Genes: ATCol_0_4G37060

4. R06949 (reversible), EC 1.14.15.24
   9'-cis-Neoxanthin + 7.73132 prot_G00978 => neoxanthin  (chloroplast)
   Genes: ATCol_0_4G37060

5. rxn04758, EC 1.14.15.24
   neoxanthin + 0.414473 prot_G01261 => 9'-cis-Neoxanthin  (chloroplast)
   Genes: ATCol_0_5G50220

6. R06949 (reversible), EC 1.14.15.24
   9'-cis-Neoxanthin + 0.414473 prot_G01261 => neoxanthin  (chloroplast)
   Genes: ATCol_0_5G50220

Subsystem: MetaCyc:neoxanthin biosynthesis